Fatty acid metabolism - Qingshengfaniella alkalisoli
KEGG pathway lit01212
Organism: Qingshengfaniella alkalisoli (Prokaryotes > Bacteria > Alphaproteobacteria > Qingshengfaniella)
Genes are placed on KEGG's reference pathway by orthology. The organism may not use every step.
Only part of this genome's gene assignments is listed here.
Class: Pathway map

Fatty acid biosynthesis, elongation (module M00083, complete in this genome)
1) Acetyl-[acyl-carrier protein] + Malonyl-[acyl-carrier protein] => Acetoacetyl-[acp]. Acetyl-[acyl-carrier protein] + Malonyl-[acyl-carrier protein] <=> Acetoacetyl-[acp] + CO2 + Acyl-carrier protein (R04355, EC 2.3.1.179, 2.3.1.41). Catalysed by 3-oxoacyl-[acyl-carrier-protein] synthase I: fabB (FPZ52_02805); 3-oxoacyl-[acyl-carrier-protein] synthase II: fabF (FPZ52_04210).
2) Acetoacetyl-[acp] => (3R)-3-Hydroxybutanoyl-[acyl-carrier protein]. (3R)-3-Hydroxybutanoyl-[acyl-carrier protein] + NADP+ <=> Acetoacetyl-[acp] + NADPH + H+ (R04533, EC 1.1.1.100). Catalysed by 3-oxoacyl-[acyl-carrier protein] reductase: fabG (FPZ52_04195).
3) (3R)-3-Hydroxybutanoyl-[acyl-carrier protein] => But-2-enoyl-[acyl-carrier protein]. (3R)-3-Hydroxybutanoyl-[acyl-carrier protein] <=> But-2-enoyl-[acyl-carrier protein] + H2O (R04428, EC 4.2.1.59). Catalysed by 3-hydroxyacyl-[acyl-carrier protein] dehydratase / trans-2-decenoyl-[acyl-carrier protein] isomerase: fabA (FPZ52_02810); 3-hydroxyacyl-[acyl-carrier-protein] dehydratase: fabZ (FPZ52_06600).
4) But-2-enoyl-[acyl-carrier protein] => Butyryl-[acp]. Butyryl-[acp] + NAD+ <=> But-2-enoyl-[acyl-carrier protein] + NADH + H+ (R04429, EC 1.3.1.9). Catalysed by enoyl-[acyl-carrier protein] reductase I: FPZ52_02800, fabI (FPZ52_06045). Alternatively: Butyryl-[acp] + NADP+ <=> But-2-enoyl-[acyl-carrier protein] + NADPH + H+ (R04430, EC 1.3.1.10). Catalysed by enoyl-[acyl-carrier protein] reductase I: FPZ52_02800, fabI.
5) Butyryl-[acp] + Malonyl-[acyl-carrier protein] => 3-Oxohexanoyl-[acp]. Butyryl-[acp] + Malonyl-[acyl-carrier protein] <=> 3-Oxohexanoyl-[acp] + CO2 + Acyl-carrier protein (R04952, EC 2.3.1.179, 2.3.1.41). Catalysed by 3-oxoacyl-[acyl-carrier-protein] synthase I: fabB; 3-oxoacyl-[acyl-carrier-protein] synthase II: fabF.
6) 3-Oxohexanoyl-[acp] => (3R)-3-Hydroxyhexanoyl-[acyl-carrier protein]. (3R)-3-Hydroxyhexanoyl-[acyl-carrier protein] + NADP+ <=> 3-Oxohexanoyl-[acp] + NADPH + H+ (R04953, EC 1.1.1.100). Catalysed by 3-oxoacyl-[acyl-carrier protein] reductase: fabG.
7) (3R)-3-Hydroxyhexanoyl-[acyl-carrier protein] => trans-Hex-2-enoyl-[acp]. (3R)-3-Hydroxyhexanoyl-[acyl-carrier protein] <=> trans-Hex-2-enoyl-[acp] + H2O (R04954, EC 4.2.1.59). Catalysed by 3-hydroxyacyl-[acyl-carrier protein] dehydratase / trans-2-decenoyl-[acyl-carrier protein] isomerase: fabA; 3-hydroxyacyl-[acyl-carrier-protein] dehydratase: fabZ.
8) trans-Hex-2-enoyl-[acp] => Hexanoyl-[acp]. Hexanoyl-[acp] + NAD+ <=> trans-Hex-2-enoyl-[acp] + NADH + H+ (R04955, EC 1.3.1.9). Catalysed by enoyl-[acyl-carrier protein] reductase I: FPZ52_02800, fabI. Alternatively: Hexanoyl-[acp] + NADP+ <=> trans-Hex-2-enoyl-[acp] + NADPH + H+ (R04956, EC 1.3.1.10). Catalysed by enoyl-[acyl-carrier protein] reductase I: FPZ52_02800, fabI.
9) Hexanoyl-[acp] + Malonyl-[acyl-carrier protein] => 3-Oxooctanoyl-[acp]. Hexanoyl-[acp] + Malonyl-[acyl-carrier protein] <=> 3-Oxooctanoyl-[acp] + CO2 + Acyl-carrier protein (R04957, EC 2.3.1.179, 2.3.1.41). Catalysed by 3-oxoacyl-[acyl-carrier-protein] synthase I: fabB; 3-oxoacyl-[acyl-carrier-protein] synthase II: fabF.
10) 3-Oxooctanoyl-[acp] => (3R)-3-Hydroxyoctanoyl-[acyl-carrier protein]. (3R)-3-Hydroxyoctanoyl-[acyl-carrier protein] + NADP+ <=> 3-Oxooctanoyl-[acp] + NADPH + H+ (R04536, EC 1.1.1.100). Catalysed by 3-oxoacyl-[acyl-carrier protein] reductase: fabG.
11) (3R)-3-Hydroxyoctanoyl-[acyl-carrier protein] => trans-Oct-2-enoyl-[acp]. (3R)-3-Hydroxyoctanoyl-[acyl-carrier protein] <=> trans-Oct-2-enoyl-[acp] + H2O (R04537, EC 4.2.1.59). Catalysed by 3-hydroxyacyl-[acyl-carrier protein] dehydratase / trans-2-decenoyl-[acyl-carrier protein] isomerase: fabA; 3-hydroxyacyl-[acyl-carrier-protein] dehydratase: fabZ.
12) trans-Oct-2-enoyl-[acp] => Octanoyl-[acp]. Octanoyl-[acp] + NAD+ <=> trans-Oct-2-enoyl-[acp] + NADH + H+ (R04958, EC 1.3.1.9). Catalysed by enoyl-[acyl-carrier protein] reductase I: FPZ52_02800, fabI. Alternatively: Octanoyl-[acp] + NADP+ <=> trans-Oct-2-enoyl-[acp] + NADPH + H+ (R04959, EC 1.3.1.10). Catalysed by enoyl-[acyl-carrier protein] reductase I: FPZ52_02800, fabI.
13) Octanoyl-[acp] + Malonyl-[acyl-carrier protein] => 3-Oxodecanoyl-[acp]. Octanoyl-[acp] + Malonyl-[acyl-carrier protein] <=> 3-Oxodecanoyl-[acp] + CO2 + Acyl-carrier protein (R04960, EC 2.3.1.179, 2.3.1.41). Catalysed by 3-oxoacyl-[acyl-carrier-protein] synthase I: fabB; 3-oxoacyl-[acyl-carrier-protein] synthase II: fabF.
14) 3-Oxodecanoyl-[acp] => (3R)-3-Hydroxydecanoyl-[acyl-carrier protein]. (3R)-3-Hydroxydecanoyl-[acyl-carrier protein] + NADP+ <=> 3-Oxodecanoyl-[acp] + NADPH (R04534, EC 1.1.1.100). Catalysed by 3-oxoacyl-[acyl-carrier protein] reductase: fabG.
15) (3R)-3-Hydroxydecanoyl-[acyl-carrier protein] => trans-Dec-2-enoyl-[acp]. (3R)-3-Hydroxydecanoyl-[acyl-carrier protein] <=> trans-Dec-2-enoyl-[acp] + H2O (R04535, EC 4.2.1.59). Catalysed by 3-hydroxyacyl-[acyl-carrier protein] dehydratase / trans-2-decenoyl-[acyl-carrier protein] isomerase: fabA; 3-hydroxyacyl-[acyl-carrier-protein] dehydratase: fabZ.
16) trans-Dec-2-enoyl-[acp] => Decanoyl-[acp]. Decanoyl-[acp] + NAD+ <=> trans-Dec-2-enoyl-[acp] + NADH + H+ (R04961, EC 1.3.1.9). Catalysed by enoyl-[acyl-carrier protein] reductase I: FPZ52_02800, fabI. Alternatively: Decanoyl-[acp] + NADP+ <=> trans-Dec-2-enoyl-[acp] + NADPH + H+ (R04962, EC 1.3.1.10). Catalysed by enoyl-[acyl-carrier protein] reductase I: FPZ52_02800, fabI.
17) Decanoyl-[acp] + Malonyl-[acyl-carrier protein] => 3-Oxododecanoyl-[acp]. Decanoyl-[acp] + Malonyl-[acyl-carrier protein] <=> 3-Oxododecanoyl-[acp] + CO2 + Acyl-carrier protein (R04963, EC 2.3.1.179, 2.3.1.41). Catalysed by 3-oxoacyl-[acyl-carrier-protein] synthase I: fabB; 3-oxoacyl-[acyl-carrier-protein] synthase II: fabF.
18) 3-Oxododecanoyl-[acp] => (3R)-3-Hydroxydodecanoyl-[acyl-carrier protein]. (3R)-3-Hydroxydodecanoyl-[acyl-carrier protein] + NADP+ <=> 3-Oxododecanoyl-[acp] + NADPH + H+ (R04964, EC 1.1.1.100). Catalysed by 3-oxoacyl-[acyl-carrier protein] reductase: fabG.
19) (3R)-3-Hydroxydodecanoyl-[acyl-carrier protein] => trans-Dodec-2-enoyl-[acp]. (3R)-3-Hydroxydodecanoyl-[acyl-carrier protein] <=> trans-Dodec-2-enoyl-[acp] + H2O (R04965, EC 4.2.1.59). Catalysed by 3-hydroxyacyl-[acyl-carrier protein] dehydratase / trans-2-decenoyl-[acyl-carrier protein] isomerase: fabA; 3-hydroxyacyl-[acyl-carrier-protein] dehydratase: fabZ.
20) trans-Dodec-2-enoyl-[acp] => Dodecanoyl-[acyl-carrier protein]. Dodecanoyl-[acyl-carrier protein] + NAD+ <=> trans-Dodec-2-enoyl-[acp] + NADH + H+ (R04724, EC 1.3.1.9). Catalysed by enoyl-[acyl-carrier protein] reductase I: FPZ52_02800, fabI. Alternatively: Dodecanoyl-[acyl-carrier protein] + NADP+ <=> trans-Dodec-2-enoyl-[acp] + NADPH + H+ (R04725, EC 1.3.1.10). Catalysed by enoyl-[acyl-carrier protein] reductase I: FPZ52_02800, fabI.
21) Dodecanoyl-[acyl-carrier protein] + Malonyl-[acyl-carrier protein] => 3-Oxotetradecanoyl-[acp]. Dodecanoyl-[acyl-carrier protein] + Malonyl-[acyl-carrier protein] <=> 3-Oxotetradecanoyl-[acp] + CO2 + Acyl-carrier protein (R04726, EC 2.3.1.179, 2.3.1.41). Catalysed by 3-oxoacyl-[acyl-carrier-protein] synthase I: fabB; 3-oxoacyl-[acyl-carrier-protein] synthase II: fabF.
22) 3-Oxotetradecanoyl-[acp] => (3R)-3-Hydroxytetradecanoyl-[acyl-carrier protein]. (3R)-3-Hydroxytetradecanoyl-[acyl-carrier protein] + NADP+ <=> 3-Oxotetradecanoyl-[acp] + NADPH + H+ (R04566, EC 1.1.1.100). Catalysed by 3-oxoacyl-[acyl-carrier protein] reductase: fabG.
23) (3R)-3-Hydroxytetradecanoyl-[acyl-carrier protein] => trans-Tetradec-2-enoyl-[acp]. (3R)-3-Hydroxytetradecanoyl-[acyl-carrier protein] <=> trans-Tetradec-2-enoyl-[acp] + H2O (R04568, EC 4.2.1.59). Catalysed by 3-hydroxyacyl-[acyl-carrier protein] dehydratase / trans-2-decenoyl-[acyl-carrier protein] isomerase: fabA; 3-hydroxyacyl-[acyl-carrier-protein] dehydratase: fabZ.
24) trans-Tetradec-2-enoyl-[acp] => Tetradecanoyl-[acp]. Tetradecanoyl-[acp] + NAD+ <=> trans-Tetradec-2-enoyl-[acp] + NADH + H+ (R04966, EC 1.3.1.9). Catalysed by enoyl-[acyl-carrier protein] reductase I: FPZ52_02800, fabI. Alternatively: Tetradecanoyl-[acp] + NADP+ <=> trans-Tetradec-2-enoyl-[acp] + NADPH + H+ (R04967, EC 1.3.1.10). Catalysed by enoyl-[acyl-carrier protein] reductase I: FPZ52_02800, fabI.
25) Tetradecanoyl-[acp] + Malonyl-[acyl-carrier protein] => 3-Oxohexadecanoyl-[acp]. Tetradecanoyl-[acp] + Malonyl-[acyl-carrier protein] <=> 3-Oxohexadecanoyl-[acp] + CO2 + Acyl-carrier protein (R04968, EC 2.3.1.179, 2.3.1.41). Catalysed by 3-oxoacyl-[acyl-carrier-protein] synthase I: fabB; 3-oxoacyl-[acyl-carrier-protein] synthase II: fabF.
26) 3-Oxohexadecanoyl-[acp] => (3R)-3-Hydroxypalmitoyl-[acyl-carrier protein]. (3R)-3-Hydroxypalmitoyl-[acyl-carrier protein] + NADP+ <=> 3-Oxohexadecanoyl-[acp] + NADPH + H+ (R04543, EC 1.1.1.100). Catalysed by 3-oxoacyl-[acyl-carrier protein] reductase: fabG.
27) (3R)-3-Hydroxypalmitoyl-[acyl-carrier protein] => trans-Hexadec-2-enoyl-[acp]. (3R)-3-Hydroxypalmitoyl-[acyl-carrier protein] <=> trans-Hexadec-2-enoyl-[acp] + H2O (R04544, EC 4.2.1.59). Catalysed by 3-hydroxyacyl-[acyl-carrier protein] dehydratase / trans-2-decenoyl-[acyl-carrier protein] isomerase: fabA; 3-hydroxyacyl-[acyl-carrier-protein] dehydratase: fabZ.
28) trans-Hexadec-2-enoyl-[acp] => Hexadecanoyl-[acp]. Hexadecanoyl-[acp] + NAD+ <=> trans-Hexadec-2-enoyl-[acp] + NADH + H+ (R04969, EC 1.3.1.9). Catalysed by enoyl-[acyl-carrier protein] reductase I: FPZ52_02800, fabI. Alternatively: Hexadecanoyl-[acp] + NADP+ <=> trans-Hexadec-2-enoyl-[acp] + NADPH + H+ (R04970, EC 1.3.1.10). Catalysed by enoyl-[acyl-carrier protein] reductase I: FPZ52_02800, fabI.

Fatty acid biosynthesis, initiation (module M00082, partly present)
1) Acetyl-CoA => Malonyl-CoA. ATP + Acetyl-CoA + HCO3- <=> ADP + Orthophosphate + Malonyl-CoA (R00742, EC 6.4.1.2). Catalysed by acetyl-CoA carboxylase, biotin carboxylase subunit: accC (FPZ52_02000); acetyl-CoA carboxylase carboxyl transferase subunit alpha: FPZ52_06020; acetyl-CoA carboxylase carboxyl transferase subunit beta: FPZ52_10035; acetyl-CoA carboxylase biotin carboxyl carrier protein: accB (FPZ52_02005).
2) Malonyl-CoA => Malonyl-[acyl-carrier protein]. Malonyl-CoA + Acyl-carrier protein <=> CoA + Malonyl-[acyl-carrier protein] (R01626, EC 2.3.1.39). Catalysed by [acyl-carrier-protein] S-malonyltransferase: fabD (FPZ52_04190).
3) From the substrate of step 1: Acetyl-CoA => Acetyl-[acyl-carrier protein]. Reaction R01624.
4) Acetyl-[acyl-carrier protein] + Malonyl-[acyl-carrier protein] => Acetoacetyl-[acp]. Reaction R04355 (fabB, fabF), as in step 1 of module M00083.

Further reactions
  trans-Hexadec-2-enoyl-CoA <=> (S)-3-Hydroxyhexadecanoyl-CoA. (S)-3-Hydroxyhexadecanoyl-CoA <=> trans-Hexadec-2-enoyl-CoA + H2O (R04738, EC 4.2.1.17). Catalysed by 3-hydroxyacyl-CoA dehydrogenase / enoyl-CoA hydratase / 3-hydroxybutyryl-CoA epimerase: FPZ52_02175, FPZ52_15545.
  (S)-3-Hydroxyhexadecanoyl-CoA <=> 3-Oxopalmitoyl-CoA. (S)-3-Hydroxyhexadecanoyl-CoA + NAD+ <=> 3-Oxopalmitoyl-CoA + NADH + H+ (R04737, EC 1.1.1.35). Catalysed by 3-hydroxyacyl-CoA dehydrogenase / enoyl-CoA hydratase / 3-hydroxybutyryl-CoA epimerase: FPZ52_02175, FPZ52_15545.
  trans-Tetradec-2-enoyl-CoA <=> (S)-3-Hydroxytetradecanoyl-CoA. (S)-3-Hydroxytetradecanoyl-CoA <=> trans-Tetradec-2-enoyl-CoA + H2O (R04740, EC 4.2.1.17). Catalysed by 3-hydroxyacyl-CoA dehydrogenase / enoyl-CoA hydratase / 3-hydroxybutyryl-CoA epimerase: FPZ52_02175, FPZ52_15545.
  (S)-3-Hydroxytetradecanoyl-CoA <=> 3-Oxotetradecanoyl-CoA. (S)-3-Hydroxytetradecanoyl-CoA + NAD+ <=> 3-Oxotetradecanoyl-CoA + NADH (R04739, EC 1.1.1.35). Catalysed by 3-hydroxyacyl-CoA dehydrogenase / enoyl-CoA hydratase / 3-hydroxybutyryl-CoA epimerase: FPZ52_02175, FPZ52_15545.
  2-trans-Dodecenoyl-CoA <=> (S)-3-Hydroxydodecanoyl-CoA. (S)-3-Hydroxydodecanoyl-CoA <=> 2-trans-Dodecenoyl-CoA + H2O (R04170, EC 4.2.1.17). Catalysed by 3-hydroxyacyl-CoA dehydrogenase / enoyl-CoA hydratase / 3-hydroxybutyryl-CoA epimerase: FPZ52_02175, FPZ52_15545.
  (S)-3-Hydroxydodecanoyl-CoA <=> 3-Oxododecanoyl-CoA. (S)-3-Hydroxydodecanoyl-CoA + NAD+ <=> 3-Oxododecanoyl-CoA + NADH + H+ (R04741, EC 1.1.1.35). Catalysed by 3-hydroxyacyl-CoA dehydrogenase / enoyl-CoA hydratase / 3-hydroxybutyryl-CoA epimerase: FPZ52_02175, FPZ52_15545.
  trans-Dec-2-enoyl-CoA <=> (S)-Hydroxydecanoyl-CoA. (S)-Hydroxydecanoyl-CoA <=> trans-Dec-2-enoyl-CoA + H2O (R04744, EC 4.2.1.17). Catalysed by 3-hydroxyacyl-CoA dehydrogenase / enoyl-CoA hydratase / 3-hydroxybutyryl-CoA epimerase: FPZ52_02175, FPZ52_15545.
  trans-Oct-2-enoyl-CoA <=> (S)-3-Hydroxyoctanoyl-CoA. (S)-3-Hydroxyoctanoyl-CoA <=> trans-Oct-2-enoyl-CoA + H2O (R04746, EC 4.2.1.17). Catalysed by 3-hydroxyacyl-CoA dehydrogenase / enoyl-CoA hydratase / 3-hydroxybutyryl-CoA epimerase: FPZ52_02175, FPZ52_15545.
  (S)-3-Hydroxyoctanoyl-CoA <=> 3-Oxooctanoyl-CoA. (S)-3-Hydroxyoctanoyl-CoA + NAD+ <=> 3-Oxooctanoyl-CoA + NADH + H+ (R04745, EC 1.1.1.35). Catalysed by 3-hydroxyacyl-CoA dehydrogenase / enoyl-CoA hydratase / 3-hydroxybutyryl-CoA epimerase: FPZ52_02175, FPZ52_15545.
  trans-Hex-2-enoyl-CoA <=> (S)-Hydroxyhexanoyl-CoA. (S)-Hydroxyhexanoyl-CoA <=> trans-Hex-2-enoyl-CoA + H2O (R04749, EC 4.2.1.17). Catalysed by 3-hydroxyacyl-CoA dehydrogenase / enoyl-CoA hydratase / 3-hydroxybutyryl-CoA epimerase: FPZ52_02175, FPZ52_15545.
  (S)-Hydroxyhexanoyl-CoA <=> 3-Oxohexanoyl-CoA. (S)-Hydroxyhexanoyl-CoA + NAD+ <=> 3-Oxohexanoyl-CoA + NADH + H+ (R04748, EC 1.1.1.35). Catalysed by 3-hydroxyacyl-CoA dehydrogenase / enoyl-CoA hydratase / 3-hydroxybutyryl-CoA epimerase: FPZ52_02175, FPZ52_15545.
  3-Oxohexanoyl-CoA <=> Butanoyl-CoA + Acetyl-CoA. Acetyl-CoA + Butanoyl-CoA <=> CoA + 3-Oxohexanoyl-CoA (R01177, EC 2.3.1.9). Catalysed by acetyl-CoA C-acetyltransferase: FPZ52_02185, FPZ52_02445, FPZ52_08390, FPZ52_15550.
  Crotonoyl-CoA <=> (S)-3-Hydroxybutanoyl-CoA. (S)-3-Hydroxybutanoyl-CoA <=> Crotonoyl-CoA + H2O (R03026, EC 4.2.1.17). Catalysed by 3-hydroxyacyl-CoA dehydrogenase / enoyl-CoA hydratase / 3-hydroxybutyryl-CoA epimerase: FPZ52_02175, FPZ52_15545.
  (S)-3-Hydroxybutanoyl-CoA <=> Acetoacetyl-CoA. (S)-3-Hydroxybutanoyl-CoA + NAD+ <=> Acetoacetyl-CoA + NADH + H+ (R01975, EC 1.1.1.35). Catalysed by 3-hydroxyacyl-CoA dehydrogenase / enoyl-CoA hydratase / 3-hydroxybutyryl-CoA epimerase: FPZ52_02175, FPZ52_15545.
  Acetoacetyl-CoA <=> Acetyl-CoA. 2 Acetyl-CoA <=> CoA + Acetoacetyl-CoA (R00238, EC 2.3.1.9). Catalysed by acetyl-CoA C-acetyltransferase: FPZ52_02185, FPZ52_02445, FPZ52_08390, FPZ52_15550.
  Hexadecanoyl-[acp] => 3-Oxostearoyl-[acp]. Hexadecanoyl-[acp] + Malonyl-[acyl-carrier protein] <=> 3-Oxostearoyl-[acp] + Acyl-carrier protein + CO2 (R07762, EC 2.3.1.179, 2.3.1.41). Catalysed by 3-oxoacyl-[acyl-carrier-protein] synthase I: fabB; 3-oxoacyl-[acyl-carrier-protein] synthase II: fabF.
  3-Oxostearoyl-[acp] => (3R)-3-Hydroxyoctadecanoyl-[acyl-carrier protein]. 3-Oxostearoyl-[acp] + NADPH + H+ <=> (3R)-3-Hydroxyoctadecanoyl-[acyl-carrier protein] + NADP+ (R07763, EC 1.1.1.100). Catalysed by 3-oxoacyl-[acyl-carrier protein] reductase: fabG.
  (3R)-3-Hydroxyoctadecanoyl-[acyl-carrier protein] => (2E)-Octadecenoyl-[acp]. (3R)-3-Hydroxyoctadecanoyl-[acyl-carrier protein] <=> (2E)-Octadecenoyl-[acp] + H2O (R07764, EC 2.3.1.-, 4.2.1.-). Catalysed by 3-hydroxyacyl-[acyl-carrier-protein] dehydratase: fabZ.
  (2E)-Octadecenoyl-[acp] => Octadecanoyl-[acyl-carrier protein]. (2E)-Octadecenoyl-[acp] + NADH + H+ <=> Octadecanoyl-[acyl-carrier protein] + NAD+ (R07765, EC 1.3.1.9). Catalysed by enoyl-[acyl-carrier protein] reductase I: FPZ52_02800, fabI.

Modules complete in this genome
  Fatty acid biosynthesis, elongation (M00083)
